One subsystem of USDA110_model (diCenzo-Lab/011_2023_Soybean_FBA), a genome-scale metabolic model of an organism or community that the file does not name: 36 reactions and 31 genes.

reaction | equation | compartment | EC | gene rule | PMID
ATP:CMP phosphotransferase | ATP + CMP => ADP + CDP | cytoplasm | 2.7.4.14 | blr0739 | -
ATP:CDP phosphotransferase | ATP + CDP <=> ADP + CTP | cytoplasm | 2.7.4.6 | blr4119 | -
CTP aminohydrolase | H2O + H+ + CTP => NH3 + UTP | cytoplasm | 3.5.4.13 | bll5009 or blr1106 | -
UTP:ammonia ligase (ADP-forming) | ATP + NH3 + UTP => 2 H+ + Phosphate + ADP + CTP | cytoplasm | 6.3.4.2 | bll4805 | -
2'-Deoxyuridine 5'-triphosphate:oxydized-thioredoxin 2'-oxidoreductase | Reduced thioredoxin + CTP => H2O + Oxidized thioredoxin + dCTP | cytoplasm | 1.17.4.2 | - | -
dCTP aminohydrolase | H2O + H+ + dCTP => NH3 + dUTP | cytoplasm | 3.5.4.13 | bll5009 or blr1106 | -
dUTP nucleotidohydrolase | H2O + dUTP => H+ + Diphosphate + dUMP | cytoplasm | 3.6.1.19, 3.6.1.23 | bll0758 or bll0673 | -
ATP:dUMP phosphotransferase | ATP + dUMP => ADP + dUDP | cytoplasm | 2.7.4.9 | bll4518 | -
ATP:dUDP phosphotransferase | ATP + dUDP <=> ADP + dUTP | cytoplasm | 2.7.4.6 | blr4119 | -
ATP:dCDP phosphotransferase | ATP + dCDP <=> ADP + dCTP | cytoplasm | 2.7.4.6 | blr4119 | -
dCTP nucleotidohydrolase | H2O + dCTP => H+ + Diphosphate + dCMP | cytoplasm | 3.6.1.12 | - | -
ATP:dCMP phosphotransferase | ATP + dCMP => ADP + dCDP | cytoplasm | 2.7.4.14 | blr0739 | -
2'-Deoxycytidine 5'-monophosphate phosphohydrolase | H2O + dCMP => Phosphate + Deoxycytidine | cytoplasm | 3.1.3.5 | bll2654 or bll4746 | -
Deoxycytidine aminohydrolase | H2O + H+ + Deoxycytidine => NH3 + Deoxyuridine | cytoplasm | 3.5.4.5, 3.5.4.14 | - | -
ATP:deoxyuridine 5'-phosphotransferase | ATP + Deoxyuridine => H+ + ADP + dUMP | cytoplasm | 2.7.1.21 | - | -
deoxyuridine:orthophosphate 2-deoxy-D-ribosyltransferase; deoxyuridine:orthophosphate ribosyltransferase | Phosphate + Deoxyuridine <=> Uracil + 2-Deoxy-D-ribose 1-phosphate | cytoplasm | 2.4.2.4 | bll3117 | -
Uridine:phosphate alpha-D-ribosyltransferase | H+ + Phosphate + Uridine <=> Uracil + alpha-D-Ribose 1-phosphate | cytoplasm | 2.4.2.3 | - | -
UMP:diphosphate phospho-alpha-D-ribosyltransferase | 5-Phospho-alpha-D-ribose 1-diphosphate + Uracil <=> Diphosphate + UMP | cytoplasm | 2.4.2.9 | blr6788 or blr7239 | -
Uridine 5'-monophosphate phosphohydrolase | H2O + UMP => Phosphate + Uridine | cytoplasm | 3.1.3.5 | bll2654 or bll4746 | -
orotidine-5'-phosphate carboxy-lyase (UMP-forming) | H+ + Orotidine 5'-phosphate <=> CO2 + UMP | cytoplasm | 4.1.1.23 | blr0683 | -
ATP:UMP phosphotransferase | ATP + UMP => ADP + UDP | cytoplasm | 2.7.4.14, 2.7.4.22 | bll4859 or blr0739 | -
NADPH:oxidized-thioredoxin oxidoreductase | H+ + NADPH + Oxidized thioredoxin => NADP+ + Reduced thioredoxin | cytoplasm | 1.8.1.9 | bll5883 or blr1248 or blr7381 | -
2'-Deoxycytidine diphosphate:oxidized-thioredoxin 2'-oxidoreductase | Reduced thioredoxin + CDP => H2O + Oxidized thioredoxin + dCDP | cytoplasm | 1.17.4.1 | bll0006 and (bll0007 or bll4274) | -
2'-Deoxyuridine 5'-diphosphate:oxidized-thioredoxin 2'-oxidoreductase | Reduced thioredoxin + UDP => H2O + Oxidized thioredoxin + dUDP | cytoplasm | 1.17.4.1 | bll0006 and (bll0007 or bll4274) | -
2'-Deoxyuridine 5'-triphosphate:oxydized-thioredoxin 2'-oxidoreductase | Reduced thioredoxin + UTP => H2O + Oxidized thioredoxin + dUTP | cytoplasm | 1.17.4.2 | - | -
UTP:L-glutamine amido-ligase (ADP-forming) | H2O + ATP + L-Glutamine + UTP => 2 H+ + L-Glutamate + Phosphate + ADP + CTP | cytoplasm | 6.3.4.2 | bll4805 | -
ATP:UDP phosphotransferase | ATP + UDP <=> ADP + UTP | cytoplasm | 2.7.4.6 | blr4119 | -
Uridine triphosphate pyrophosphohydrolase | H2O + UTP => H+ + Diphosphate + UMP | cytoplasm | 3.6.1.19 | bll4494 | -
(S)-Dihydroorotate:oxygen oxidoreductase | O2 + (S)-Dihydroorotate <=> Hydrogen peroxide + Orotate | cytoplasm | 1.3.5.2 | blr1140 | -
Orotidine-5'-phosphate:diphosphate phospho-alpha-D-ribosyl-transferase | Diphosphate + Orotidine 5'-phosphate <=> 5-Phospho-alpha-D-ribose 1-diphosphate + Orotate | cytoplasm | 2.4.2.10 | blr8134 | -
(S)-dihydroorotate amidohydrolase | H2O + (S)-Dihydroorotate <=> H+ + N-Carbamoyl-L-aspartate | cytoplasm | 3.5.2.3 | bll0125 or blr2555 or blr3349 or blr5100 | -
Cytidine-5'-monophosphate phosphohydrolase | H2O + CMP => Phosphate + Cytidine | cytoplasm | 3.1.3.5 | bll2654 or bll4746 | -
Cytidine ribohydrolase | H2O + Cytidine => Cytosine + D-Ribose | cytoplasm | 3.2.2.8 | - | -
Cytosine aminohydrolase | H2O + H+ + Cytosine => NH3 + Uracil | cytoplasm | 3.5.4.1 | bll3847 or bll4780 or bll7276 | -
Thymidylate 5'-phosphohydrolase | H2O + dTMP => Phosphate + Thymidine | cytoplasm | 3.1.3.5 | bll2654 or bll4746 | -
ATP:thymidine 5'-phosphotransferase | ATP + Thymidine => H+ + ADP + dTMP | cytoplasm | 2.7.1.21 | - | -

Subsystem: bja00240